AGORA2 Vibrio parahaemolyticus RIMD 2210633: Alanine and aspartate metabolism
Organism: Vibrio parahaemolyticus RIMD 2210633
12 reactions and 17 genes.

reaction | equation | compartment | EC | gene rule | PMID
AGTi: Alanine glyoxylate aminotransferase (irreversible) | L-alanine + glyoxylate => Glycine + Pyruvate | cytosol | 2.6.1.44 | g.421.peg.1117 and g.421.peg.1117 | -
ALAD_L: L-alanine dehydrogenase | L-alanine + H2O + NAD+ => H+ + NADH + Ammonium + Pyruvate | cytosol | 1.4.1.1 | 223926.6.1045.peg | -
ALAR: Alanine Racemase | L-alanine <=> D-alanine | cytosol | 5.1.1.1 | 223926.6.2631.peg | -
ALAALA: D-alanine--D-alanine ligase (EC 6.3.2.4) | 2 D-alanine + ATP => ADP + D-Alanyl-D-alanine + H+ + phosphate | cytosol | 6.3.2.4 | - | -
DAAD: D-Amino acid dehydrogenase | D-alanine + FAD + H2O => FADH2 + Ammonium + Pyruvate | cytosol | 1.4.99.1 | g.421.peg.4205 | -
NACASPAH: N-Acetyl-L-Aspartate Amidohydrolase | N-acetyl-L-aspartate(2-) + H2O => Acetate + L-aspartate | cytosol | 3.5.1.15 | g.421.peg.2797 | -
ARGSS: Argininosuccinate Synthase | L-aspartate + ATP + L-citrulline => AMP + N(omega)-(L-Arginino)succinate + H+ + Diphosphate | cytosol | 6.3.4.5 | 223926.6.2653_23.peg | -
ARGSL: Argininosuccinate Lyase | N(omega)-(L-Arginino)succinate <=> L-arginine + Fumarate | cytosol | 4.3.2.1 | 223926.6.1069_25.peg or 223926.6.2652_26_1.peg | -
ASNS1: Asparagine Synthase (Glutamine-Hydrolysing) | L-aspartate + ATP + L-glutamine + H2O => AMP + L-asparagine + L-glutamate + H+ + Diphosphate | cytosol | 6.3.5.4 | 223926.6.783_11.peg | -
r0127: L-Asparagine Amidohydrolase / Cyanoamino Acid Metabolism / Nitrogen Metabolism Ec:3.5.1.1 Ec:3.5.1.38 | L-asparagine + H2O => L-aspartate + Ammonium | cytosol | 3.5.1.38 | 223926.6.2057_16.peg or 223926.6.3318_15.peg | -
ASPT: L-aspartase | L-aspartate => Fumarate + Ammonium | cytosol | 4.3.1.1 | 223926.1.peg.2547 or 223926.1.peg.2764 or 223926.1.peg.4936 or 223926.1.peg.494 | -
ASPTA: Aspartate Transaminase | 2-Oxoglutarate + L-aspartate <=> L-glutamate + Oxaloacetate | cytosol | 2.6.1.1 | 223926.6.1815.peg or 223926.6.3867.peg | -